One subsystem of ReconX (opencobra/cobratoolbox), a genome-scale metabolic model of an organism or community that the file does not name: 138 reactions and 17 genes.

1. RE2360, EC 2.3.1.-
   H+ + Acetyl-CoA + leukotriene E4 <=> CoA + N-acetyl-leukotriene E4  (cytosol)
   Genes: '7994;8260;10524;23522;23659;80339'

2. RE2360_Nucleus, EC 2.3.1.-
   Acetyl-CoA + leukotriene E4 <=> CoA + N-acetyl-leukotriene E4  (nucleus)
   Genes: '7994;8260;10524;23522;23659;80339'

3. RE3010_Cytosol, EC 1.1.1.184
   NAD+ + Leukotriene B4 <=> NADH + 12-oxo-leukotriene B4  (cytosol)
   Genes: '873;874;10901'

4. RE1818_Cytosol, EC 2.5.1.18
   H+ + Reduced glutathione + 12-oxo-leukotriene B4 <=> 12-oxo-c-LTB3  (cytosol)
   Genes: '2938;2939;2940;2941;2944;2946;2947;2948;2949;2950;2952;2953;2954;4257;4258;4259;9446;119391;221357;373156'

5. RE3018, EC 1.14.13.30
   dioxygen + H+ + NADPH + 12-oxo-leukotriene B4 => H2O + NADP+ + 12-oxo-20-hydroxy-leukotriene B4  (cytosol)
   Genes: '4051;8529;126410'

6. RE3019, EC 1.14.13.30
   dioxygen + H+ + NADPH + 12-oxo-20-hydroxy-leukotriene B4 => H2O + NADP+ + 12-oxo-20-dihydroxy-leukotriene B4  (cytosol)
   Genes: '4051;8529;126410'

7. RE3020, EC 1.14.13.30
   dioxygen + H+ + NADPH + 12-oxo-20-dihydroxy-leukotriene B4 => H2O + NADP+ + 12-oxo-20-trihydroxy-leukotriene B4  (cytosol)
   Genes: '4051;8529;126410'

8. RE3022
   12-oxo-20-trihydroxy-leukotriene B4 <=> H2O + 12-oxo-20-carboxy-leukotriene B4  (cytosol)
   Genes: ''

9. RE3021
   12-oxo-20-dihydroxy-leukotriene B4 <=> H2O + 12,20-dioxo-leukotriene B4  (cytosol)
   Genes: ''

10. RE3430_Cytosol, EC 1.3.1.-
   H+ + NADH + 12-oxo-leukotriene B4 <=> NAD+ + 10,11-dihydro-12-oxo-LTB4  (cytosol)
   Genes: '51144'

11. RE3010_EndoplasmicReticulum, EC 1.1.1.184
   NAD+ + Leukotriene B4 <=> NADH + 12-oxo-leukotriene B4  (endoplasmic reticulum)
   Genes: '873;874;10901'

12. RE1818_EndoplasmicReticulum, EC 2.5.1.18
   H+ + Reduced glutathione + 12-oxo-leukotriene B4 <=> 12-oxo-c-LTB3  (endoplasmic reticulum)
   Genes: '2938;2939;2940;2941;2944;2946;2947;2948;2949;2950;2952;2953;2954;4257;4258;4259;9446;119391;221357;373156'

13. RE3018_EndoplasmicReticulum, EC 1.14.13.30
   dioxygen + H+ + NADPH + 12-oxo-leukotriene B4 => H2O + NADP+ + 12-oxo-20-hydroxy-leukotriene B4  (endoplasmic reticulum)
   Genes: '4051;8529;126410'

14. RE3019_EndoplasmicReticulum, EC 1.14.13.30
   dioxygen + H+ + NADPH + 12-oxo-20-hydroxy-leukotriene B4 => H2O + NADP+ + 12-oxo-20-dihydroxy-leukotriene B4  (endoplasmic reticulum)
   Genes: '4051;8529;126410'

15. RE3020_EndoplasmicReticulum, EC 1.14.13.30
   dioxygen + H+ + NADPH + 12-oxo-20-dihydroxy-leukotriene B4 => H2O + NADP+ + 12-oxo-20-trihydroxy-leukotriene B4  (endoplasmic reticulum)
   Genes: '4051;8529;126410'

16. RE3010_Mitochondria, EC 1.1.1.184
   NAD+ + Leukotriene B4 <=> H+ + NADH + 12-oxo-leukotriene B4  (mitochondrion)
   Genes: '873;874;10901'

17. RE1818_Mitochondria, EC 2.5.1.18
   H+ + Reduced glutathione + 12-oxo-leukotriene B4 <=> 12-oxo-c-LTB3  (mitochondrion)
   Genes: '2938;2939;2940;2941;2944;2946;2947;2948;2949;2950;2952;2953;2954;4257;4258;4259;9446;119391;221357;373156'

18. RE1819_Mitochondria, EC 1.1.1.184
   H+ + NADPH + 12-oxo-c-LTB3 <=> NADP+ + 10,11-dihydro-12R-hydroxy-leukotriene C4  (mitochondrion)
   Genes: '873;874;10901'

19. RE3430_Mitochondria, EC 1.3.1.-
   H+ + NADH + 12-oxo-leukotriene B4 <=> NAD+ + 10,11-dihydro-12-oxo-LTB4  (mitochondrion)
   Genes: '51144'

20. RE3432_Mitochondria, EC 1.1.1.184
   H+ + NADPH + 10,11-dihydro-12-oxo-LTB4 <=> NADP+ + 10,11-dihydro-12-epi-leukotriene B4  (mitochondrion)
   Genes: '873;874;10901'

21. RE3431_Mitochondria
   10,11-dihydro-leukotriene B4 <=> 10,11-dihydro-12-epi-leukotriene B4  (mitochondrion)
   Genes: ''

22. RE3446_Mitochondria, EC 6.2.1.3
   3 H+ + CoA + ATP(4-) + 10,11-dihydro-12-epi-leukotriene B4 <=> AMP + diphosphate(3-) + 10,11-dihydro-LTB4-CoA  (mitochondrion)
   Genes: '2180;2181;2182;11001;23305;51703'

23. RE3335_Mitochondria, EC 6.2.1.3
   3 H+ + CoA + ATP(4-) + 6,7-dihydro-5-oxo-12-epi-leukotriene B <=> AMP + diphosphate(3-) + 5-oxo-12(R)-hydroxy-eicosa-8E,10E,14Z-trienoyl-CoA  (mitochondrion)
   Genes: '2180;2181;2182;11001;23305;51703'

24. RE3345_Mitochondria, EC 6.2.1.3
   3 H+ + CoA + ATP(4-) + 6,7-dihydro-5-oxo-12-epi-leukotriene B <=> AMP + diphosphate(3-) + 5-oxo-12(S)-hydroxy-eicosa-8E,10E,14Z-trienoyl-CoA  (mitochondrion)
   Genes: '2180;2181;2182;11001;23305;51703'

25. RE3562_Mitochondria, EC 6.2.1.3
   3 H+ + CoA + ATP(4-) + 20-carboxy-leukotriene-B4 <=> AMP + diphosphate(3-) + 20-CoA-20-oxo-leukotriene B4  (mitochondrion)
   Genes: '2180;2181;2182;11001;23305;51703'

26. RE3577_Mitochondria, EC 6.2.1.3
   3 H+ + CoA + ATP(4-) + 20-COOH-leukotriene E4 <=> AMP + diphosphate(3-) + CoA-20-COOH-LTE4  (mitochondrion)
   Genes: '2180;2181;2182;11001;23305;51703'

27. RE3010_Peroxisome, EC 1.1.1.184
   NAD+ + Leukotriene B4 <=> H+ + NADH + 12-oxo-leukotriene B4  (peroxisome)
   Genes: '873;874;10901'

28. RE1818_Peroxisome, EC 2.5.1.18
   Reduced glutathione + 12-oxo-leukotriene B4 <=> 12-oxo-c-LTB3  (peroxisome)
   Genes: '2938;2939;2940;2941;2944;2946;2947;2948;2949;2950;2952;2953;2954;4257;4258;4259;9446;119391;221357;373156'

29. RE1819_Peroxisome, EC 1.1.1.184
   H+ + NADPH + 12-oxo-c-LTB3 <=> NADP+ + 10,11-dihydro-12R-hydroxy-leukotriene C4  (peroxisome)
   Genes: '873;874;10901'

30. RE3430_Peroxisome, EC 1.3.1.-
   H+ + NADH + 12-oxo-leukotriene B4 <=> NAD+ + 10,11-dihydro-12-oxo-LTB4  (peroxisome)
   Genes: '51144'

31. RE3432_Peroxisome, EC 1.1.1.184
   H+ + NADPH + 10,11-dihydro-12-oxo-LTB4 <=> NADP+ + 10,11-dihydro-12-epi-leukotriene B4  (peroxisome)
   Genes: '873;874;10901'

32. RE3431_Peroxisome
   10,11-dihydro-leukotriene B4 <=> 10,11-dihydro-12-epi-leukotriene B4  (peroxisome)
   Genes: ''

33. RE3446_Peroxisome, EC 6.2.1.3
   3 H+ + CoA + ATP(4-) + 10,11-dihydro-12-epi-leukotriene B4 <=> AMP + diphosphate(3-) + 10,11-dihydro-LTB4-CoA  (peroxisome)
   Genes: '2180;2181;2182;11001;23305;51703'

34. RE3445_Peroxisome, EC 1.3.3.6
   dioxygen + 10,11-dihydro-LTB4-CoA => hydrogen peroxide + 5(S),12(R)-dihydroxy-eicosa-2,8-trans-6,14-cis-tetraenoyl-CoA  (peroxisome)
   Genes: '51;8309;8310'

35. RE3447_Peroxisome, EC 4.2.1.17
   H2O + 5(S),12(R)-dihydroxy-eicosa-2,8-trans-6,14-cis-tetraenoyl-CoA <=> 3(S),5(S),12(R)-trihydroxy-eicosa-8-trans-6,14-cis-trienoyl-CoA  (peroxisome)
   Genes: '1892;1962;3030'

36. RE3448_Peroxisome, EC 1.1.1.35
   NAD+ + 3(S),5(S),12(R)-trihydroxy-eicosa-8-trans-6,14-cis-trienoyl-CoA <=> 2 H+ + NADH + 3-oxo-5(S),12(R)-dihydroxy-eicosa-8-trans-6,14-cis-trienoyl-CoA  (peroxisome)
   Genes: '1962;3028;3033;3295'

37. RE3443_Peroxisome, EC 2.3.1.16
   H+ + CoA + 3-oxo-5(S),12(R)-dihydroxy-eicosa-8-trans-6,14-cis-trienoyl-CoA <=> Acetyl-CoA + 3(S),10(R)-OH-octadeca-6-trans-4,12-cis-trienoyl-CoA  (peroxisome)
   Genes: '30;3032;10449'

38. RE3444_Peroxisome, EC 3.1.2.2
   H2O + 3(S),10(R)-OH-octadeca-6-trans-4,12-cis-trienoyl-CoA <=> 4 H+ + CoA + 3(S),10(R)-OH-octadeca-6-trans-4,12-cis-trienoate  (peroxisome)
   Genes: '570;10005;10965;11332;122970;641371;641372'

39. RE3336_Peroxisome, EC 2.3.1.16
   2 H+ + CoA + 3,5-dioxo-12(R)-hydroxy-eicosa-8E,10E,14Z-trienoyl-CoA <=> Acetyl-CoA + 3-oxo-10(R)-hydroxy-octadeca-6E,8E,12Z-trienoyl-CoA  (peroxisome)
   Genes: '30;3032;10449'

40. RE3339_Peroxisome, EC 3.1.2.2
   H2O + 3-oxo-10(R)-hydroxy-octadeca-6E,8E,12Z-trienoyl-CoA <=> 4 H+ + CoA + 3-oxo-10(R)-hydroxy-octadeca-6E,8E,12Z-trienoate  (peroxisome)
   Genes: '570;10005;10965;11332;122970;641371;641372'

41. RE3342_Peroxisome, EC 2.3.1.16
   2 H+ + CoA + 3,5-dioxo-12(S)-hydroxy-eicosa-8E,10E,14Z-trienoyl-CoA <=> Acetyl-CoA + 3-oxo-10(S)-hydroxy-octadeca-6E,8E,12Z-trienoyl-CoA  (peroxisome)
   Genes: '30;3032;10449'

42. RE3343_Peroxisome, EC 3.1.2.2
   H2O + 3-oxo-10(S)-hydroxy-octadeca-6E,8E,12Z-trienoyl-CoA <=> 4 H+ + CoA + 3-oxo-10(S)-hydroxy-octadeca-6E,8E,12Z-trienoate  (peroxisome)
   Genes: '570;10005;10965;11332;122970;641371;641372'

43. RE3559_Peroxisome, EC 2.3.1.16
   CoA + 18,20-dioxo-20-CoA-leukotriene B4 <=> Acetyl-CoA + 18-CoA-18-oxo-dinorleukotriene B4  (peroxisome)
   Genes: '30;3032;10449'

44. RE3560_Peroxisome, EC 3.1.2.2
   H2O + 18-CoA-18-oxo-dinorleukotriene B4 <=> 4 H+ + CoA + omega-carboxy-trinor-leukotriene B4  (peroxisome)
   Genes: '570;10005;10965;11332;122970;641371;641372'

45. RE3575_Peroxisome, EC 2.3.1.16
   CoA + CoA-20-COOH-18-oxo-LTE4 <=> Acetyl-CoA + CoA-omega-COOH-dinor-LTE4  (peroxisome)
   Genes: '30;3032;10449'

46. RE3574_Peroxisome, EC 3.1.2.2
   H2O + CoA-omega-COOH-dinor-LTE4 <=> 4 H+ + CoA + 18-carboxy-dinor-LTE4  (peroxisome)
   Genes: '570;10005;10965;11332;122970;641371;641372'

47. RE3580_Peroxisome, EC 1.3.3.6
   dioxygen + CoA-omega-COOH-dinor-LTE4 => hydrogen peroxide + CoA-18-COOH-16E-dinor-LTE5  (peroxisome)
   Genes: '51;8309;8310'

48. RE3581_Peroxisome, EC 1.3.1.34
   H+ + NADPH + CoA-18-COOH-16E-dinor-LTE5 <=> NADP+ + CoA-18-COOH-15E-dinor-LTE4  (peroxisome)
   Genes: '1666;26063'

49. RE3582_Peroxisome, EC 5.3.3.8
   CoA-18-COOH-15E-dinor-LTE4 <=> 16E-18-oxo-18-CoA-dinor-LTE4  (peroxisome)
   Genes: '1632;1962;10455'

50. RE3583_Peroxisome, EC 4.2.1.17
   H2O + 16E-18-oxo-18-CoA-dinor-LTE4 <=> 16(S)-hydroxy-18-oxo-18-CoA-LTE4  (peroxisome)
   Genes: '1892;1962;3030'

51. RE3573_Peroxisome, EC 1.1.1.35
   H+ + NADH + 16,18-oxo-18-CoA-dinor-LTE4 <=> NAD+ + 16(S)-hydroxy-18-oxo-18-CoA-LTE4  (peroxisome)
   Genes: '1962;3028;3033;3295'

52. RE3335_Peroxisome, EC 6.2.1.3
   3 H+ + CoA + ATP(4-) + 6,7-dihydro-5-oxo-12-epi-leukotriene B <=> AMP + diphosphate(3-) + 5-oxo-12(R)-hydroxy-eicosa-8E,10E,14Z-trienoyl-CoA  (peroxisome)
   Genes: '2180;2181;2182;11001;23305;51703'

53. RE3334_Peroxisome, EC 1.3.3.6
   dioxygen + 5-oxo-12(R)-hydroxy-eicosa-8E,10E,14Z-trienoyl-CoA => hydrogen peroxide + 5-oxo-12(R)-hydroxy-eicosa-2E,8E,10E,14Z-tetraenoyl-CoA  (peroxisome)
   Genes: '51;8309;8310'

54. RE3337_Peroxisome, EC 4.2.1.17
   H2O + 5-oxo-12(R)-hydroxy-eicosa-2E,8E,10E,14Z-tetraenoyl-CoA <=> 3(S),12(R)-dihydroxy-5-oxo-eicosa-8E,10E,14Z-trienoyl-CoA  (peroxisome)
   Genes: '1892;1962;3030'

55. RE3338_Peroxisome, EC 1.1.1.35
   NAD+ + 3(S),12(R)-dihydroxy-5-oxo-eicosa-8E,10E,14Z-trienoyl-CoA <=> 3 H+ + NADH + 3,5-dioxo-12(R)-hydroxy-eicosa-8E,10E,14Z-trienoyl-CoA  (peroxisome)
   Genes: '1962;3028;3033;3295'

56. RE3345_Peroxisome, EC 6.2.1.3
   3 H+ + CoA + ATP(4-) + 6,7-dihydro-5-oxo-12-epi-leukotriene B <=> AMP + diphosphate(3-) + 5-oxo-12(S)-hydroxy-eicosa-8E,10E,14Z-trienoyl-CoA  (peroxisome)
   Genes: '2180;2181;2182;11001;23305;51703'

57. RE3341_Peroxisome, EC 1.3.3.6
   dioxygen + 5-oxo-12(S)-hydroxy-eicosa-8E,10E,14Z-trienoyl-CoA => hydrogen peroxide + 5-oxo-12(S)-hydroxy-eicosa-2E,8E,10E,14Z-tetraenoyl-CoA  (peroxisome)
   Genes: '51;8309;8310'

58. RE3344_Peroxisome, EC 4.2.1.17
   H2O + 5-oxo-12(S)-hydroxy-eicosa-2E,8E,10E,14Z-tetraenoyl-CoA <=> 3(S),12(S)-dihydroxy-5-oxo-eicosa-8E,10E,14Z-trienoyl-CoA  (peroxisome)
   Genes: '1892;1962;3030'

59. RE3340_Peroxisome, EC 1.1.1.35
   NAD+ + 3(S),12(S)-dihydroxy-5-oxo-eicosa-8E,10E,14Z-trienoyl-CoA <=> 3 H+ + NADH + 3,5-dioxo-12(S)-hydroxy-eicosa-8E,10E,14Z-trienoyl-CoA  (peroxisome)
   Genes: '1962;3028;3033;3295'

60. RE3562_Peroxisome, EC 6.2.1.3
   3 H+ + CoA + ATP(4-) + 20-carboxy-leukotriene-B4 <=> AMP + diphosphate(3-) + 20-CoA-20-oxo-leukotriene B4  (peroxisome)
   Genes: '2180;2181;2182;11001;23305;51703'

61. RE3561_Peroxisome, EC 1.3.3.6
   dioxygen + 20-CoA-20-oxo-leukotriene B4 => hydrogen peroxide + 18E-20-oxo-20-CoA-LTB4  (peroxisome)
   Genes: '51;8309;8310'

62. RE3563_Peroxisome, EC 4.2.1.17
   H2O + 18E-20-oxo-20-CoA-LTB4 <=> 20-CoA-20-oxo-18R-hydroxyleucotriene B4  (peroxisome)
   Genes: '1892;1962;3030'

63. RE3564_Peroxisome, EC 1.1.1.35
   NAD+ + 20-CoA-20-oxo-18R-hydroxyleucotriene B4 <=> H+ + NADH + 18,20-dioxo-20-CoA-leukotriene B4  (peroxisome)
   Genes: '1962;3028;3033;3295'

64. RE3577_Peroxisome, EC 6.2.1.3
   3 H+ + CoA + ATP(4-) + 20-COOH-leukotriene E4 <=> AMP + diphosphate(3-) + CoA-20-COOH-LTE4  (peroxisome)
   Genes: '2180;2181;2182;11001;23305;51703'

65. RE3576_Peroxisome, EC 1.3.3.6
   dioxygen + CoA-20-COOH-LTE4 => hydrogen peroxide + 18E-20-oxo-20-CoA-LTE4  (peroxisome)
   Genes: '51;8309;8310'

66. RE3578_Peroxisome, EC 4.2.1.17
   H2O + 18E-20-oxo-20-CoA-LTE4 <=> 18(R)-hydroxy-20-oxo-20-CoA-LTE4  (peroxisome)
   Genes: '1892;1962;3030'

67. RE3572_Peroxisome, EC 1.1.1.35
   H+ + NADH + CoA-20-COOH-18-oxo-LTE4 <=> NAD+ + 18(R)-hydroxy-20-oxo-20-CoA-LTE4  (peroxisome)
   Genes: '1962;3028;3033;3295'

68. RE3011_EndoplasmicReticulum, EC 1.1.1.1
   NAD+ + 20-OH-Leukotriene B4 <=> H+ + NADH + 20-oxo-leukotriene B4  (endoplasmic reticulum)
   Genes: '124;125;126;127;128;130;131;137872'

69. RE3012_EndoplasmicReticulum, EC 1.2.1.3
   H2O + NAD+ + 20-oxo-leukotriene B4 <=> H+ + NADH + 20-carboxy-leukotriene-B4  (endoplasmic reticulum)
   Genes: '217;218;219;220;223;224;501'

70. RE3016_EndoplasmicReticulum
   H2O + 20-carboxy-leukotriene-B4 <=> 20-trihydroxy-leukotriene-B4  (endoplasmic reticulum)
   Genes: ''

71. RE3562_EndoplasmicReticulum, EC 6.2.1.3
   ATP(4-) + 3 H+ + CoA + 20-carboxy-leukotriene-B4 <=> AMP + diphosphate(3-) + 20-CoA-20-oxo-leukotriene B4  (endoplasmic reticulum)
   Genes: '2180;2181;2182;11001;23305;51703'

72. RE3335_EndoplasmicReticulum, EC 6.2.1.3
   ATP(4-) + 3 H+ + CoA + 6,7-dihydro-5-oxo-12-epi-leukotriene B <=> AMP + diphosphate(3-) + 5-oxo-12(R)-hydroxy-eicosa-8E,10E,14Z-trienoyl-CoA  (endoplasmic reticulum)
   Genes: '2180;2181;2182;11001;23305;51703'

73. RE3345_EndoplasmicReticulum, EC 6.2.1.3
   ATP(4-) + 3 H+ + CoA + 6,7-dihydro-5-oxo-12-epi-leukotriene B <=> AMP + diphosphate(3-) + 5-oxo-12(S)-hydroxy-eicosa-8E,10E,14Z-trienoyl-CoA  (endoplasmic reticulum)
   Genes: '2180;2181;2182;11001;23305;51703'

74. RE3446_EndoplasmicReticulum, EC 6.2.1.3
   ATP(4-) + 3 H+ + CoA + 10,11-dihydro-12-epi-leukotriene B4 <=> AMP + diphosphate(3-) + 10,11-dihydro-LTB4-CoA  (endoplasmic reticulum)
   Genes: '2180;2181;2182;11001;23305;51703'

75. RE3577_EndoplasmicReticulum, EC 6.2.1.3
   ATP(4-) + 3 H+ + CoA + 20-COOH-leukotriene E4 <=> AMP + diphosphate(3-) + CoA-20-COOH-LTE4  (endoplasmic reticulum)
   Genes: '2180;2181;2182;11001;23305;51703'

76. RE3017_EndoplasmicReticulum
   H2O + 20-oxo-leukotriene B4 <=> 20-dihydroxyleukotriene B4  (endoplasmic reticulum)
   Genes: ''

77. RE3015_EndoplasmicReticulum, EC 1.14.13.30
   dioxygen + H+ + NADPH + 20-dihydroxyleukotriene B4 => H2O + NADP+ + 20-trihydroxy-leukotriene-B4  (endoplasmic reticulum)
   Genes: '4051;8529;126410'

78. RE3011_Mitochondria, EC 1.1.1.1
   NAD+ + 20-OH-Leukotriene B4 <=> H+ + NADH + 20-oxo-leukotriene B4  (mitochondrion)
   Genes: '124;125;126;127;128;130;131;137872'

79. RE3012_Mitochondria, EC 1.2.1.3
   H2O + NAD+ + 20-oxo-leukotriene B4 <=> H+ + NADH + 20-carboxy-leukotriene-B4  (mitochondrion)
   Genes: '217;218;219;220;223;224;501'

80. RE3597_Mitochondria, EC 1.1.1.184
   H+ + NADPH + 20-carboxy-leukotriene-B4 <=> NADP+ + 20-COOH-10,11-dihydro-LTB4  (mitochondrion)
   Genes: '873;874;10901'

81. RE3014, EC 1.14.13.30
   dioxygen + H+ + NADPH + 20-OH-Leukotriene B4 => H2O + NADP+ + 20-dihydroxyleukotriene B4  (cytosol)
   Genes: '4051;8529;126410'

82. RE3015, EC 1.14.13.30
   dioxygen + H+ + NADPH + 20-dihydroxyleukotriene B4 => H2O + NADP+ + 20-trihydroxy-leukotriene-B4  (cytosol)
   Genes: '4051;8529;126410'

83. RE3014_EndoplasmicReticulum, EC 1.14.13.30
   dioxygen + H+ + NADPH + 20-OH-Leukotriene B4 => H2O + NADP+ + 20-dihydroxyleukotriene B4  (endoplasmic reticulum)
   Genes: '4051;8529;126410'

84. RE3307_Mitochondria, EC 1.1.1.184
   NADP+ + 6E-12-epi-leukotriene B4 <=> H+ + NADPH + 5-oxo-6E-12-epi-leukotriene B4  (mitochondrion)
   Genes: '873;874;10901'

85. RE3308_Mitochondria, EC 1.14.14.1
   H+ + NADPH + 5-oxo-6E-12-epi-leukotriene B4 <=> NADP+ + 6,7-dihydro-5-oxo-12-epi-leukotriene B  (mitochondrion)
   Genes: '1543;1544;1545;1548;1549;1551;1553;1555;1558;1559;1562;1565;1571;1572;1573;1576;1577;1580;1588;11283;29785;57834;64816;66002;199974;260293'

86. RE3307_Peroxisome, EC 1.1.1.184
   NADP+ + 6E-12-epi-leukotriene B4 <=> H+ + NADPH + 5-oxo-6E-12-epi-leukotriene B4  (peroxisome)
   Genes: '873;874;10901'

87. RE3308_Peroxisome, EC 1.14.14.1
   H+ + NADPH + 5-oxo-6E-12-epi-leukotriene B4 <=> NADP+ + 6,7-dihydro-5-oxo-12-epi-leukotriene B  (peroxisome)
   Genes: '1543;1544;1545;1548;1549;1551;1553;1555;1558;1559;1562;1565;1571;1572;1573;1576;1577;1580;1588;11283;29785;57834;64816;66002;199974;260293'

88. RE3308_Cytosol, EC 1.14.14.1
   H+ + NADPH + 5-oxo-6E-12-epi-leukotriene B4 <=> NADP+ + 6,7-dihydro-5-oxo-12-epi-leukotriene B  (cytosol)
   Genes: '1543;1544;1545;1548;1549;1551;1553;1555;1558;1559;1562;1565;1571;1572;1573;1576;1577;1580;1588;11283;29785;57834;64816;66002;199974;260293'

89. RE3345_Cytosol, EC 6.2.1.3
   ATP(4-) + 3 H+ + CoA + 6,7-dihydro-5-oxo-12-epi-leukotriene B <=> AMP + diphosphate(3-) + 5-oxo-12(S)-hydroxy-eicosa-8E,10E,14Z-trienoyl-CoA  (cytosol)
   Genes: '2180;2181;2182;11001;23305;51703'

90. RE3308_EndoplasmicReticulum, EC 1.14.14.1
   H+ + NADPH + 5-oxo-6E-12-epi-leukotriene B4 <=> NADP+ + 6,7-dihydro-5-oxo-12-epi-leukotriene B  (endoplasmic reticulum)
   Genes: '1543;1544;1545;1548;1549;1551;1553;1555;1558;1559;1562;1565;1571;1572;1573;1576;1577;1580;1588;11283;29785;57834;64816;66002;199974;260293'

91. RE3310_Cytosol, EC 1.14.14.1
   NADP+ + 6,7-dihydro-leukotriene B4 <=> H+ + NADPH + 6,7-dihydro-5-oxo-leukotriene B4  (cytosol)
   Genes: '1543;1544;1545;1548;1549;1551;1553;1555;1558;1559;1562;1565;1571;1572;1573;1576;1577;1580;1588;11283;29785;57834;64816;66002;199974;260293'

92. RE3310_EndoplasmicReticulum, EC 1.14.14.1
   NADP+ + 6,7-dihydro-leukotriene B4 <=> H+ + NADPH + 6,7-dihydro-5-oxo-leukotriene B4  (endoplasmic reticulum)
   Genes: '1543;1544;1545;1548;1549;1551;1553;1555;1558;1559;1562;1565;1571;1572;1573;1576;1577;1580;1588;11283;29785;57834;64816;66002;199974;260293'

93. RE3310_Mitochondria, EC 1.14.14.1
   NADP+ + 6,7-dihydro-leukotriene B4 <=> H+ + NADPH + 6,7-dihydro-5-oxo-leukotriene B4  (mitochondrion)
   Genes: '1543;1544;1545;1548;1549;1551;1553;1555;1558;1559;1562;1565;1571;1572;1573;1576;1577;1580;1588;11283;29785;57834;64816;66002;199974;260293'

94. RE3310_Peroxisome, EC 1.14.14.1
   NADP+ + 6,7-dihydro-leukotriene B4 <=> H+ + NADPH + 6,7-dihydro-5-oxo-leukotriene B4  (peroxisome)
   Genes: '1543;1544;1545;1548;1549;1551;1553;1555;1558;1559;1562;1565;1571;1572;1573;1576;1577;1580;1588;11283;29785;57834;64816;66002;199974;260293'

95. RE3337_Mitochondria, EC 4.2.1.17
   H2O + 5-oxo-12(R)-hydroxy-eicosa-2E,8E,10E,14Z-tetraenoyl-CoA <=> 3(S),12(R)-dihydroxy-5-oxo-eicosa-8E,10E,14Z-trienoyl-CoA  (mitochondrion)
   Genes: '1892;1962;3030'

96. RE3338_Mitochondria, EC 1.1.1.35
   NAD+ + 3(S),12(R)-dihydroxy-5-oxo-eicosa-8E,10E,14Z-trienoyl-CoA <=> 3 H+ + NADH + 3,5-dioxo-12(R)-hydroxy-eicosa-8E,10E,14Z-trienoyl-CoA  (mitochondrion)
   Genes: '1962;3028;3033;3295'

97. RE3336_Mitochondria, EC 2.3.1.16
   2 H+ + CoA + 3,5-dioxo-12(R)-hydroxy-eicosa-8E,10E,14Z-trienoyl-CoA <=> Acetyl-CoA + 3-oxo-10(R)-hydroxy-octadeca-6E,8E,12Z-trienoyl-CoA  (mitochondrion)
   Genes: '30;3032;10449'

98. RE3339_Mitochondria, EC 3.1.2.2
   H2O + 3-oxo-10(R)-hydroxy-octadeca-6E,8E,12Z-trienoyl-CoA <=> 4 H+ + CoA + 3-oxo-10(R)-hydroxy-octadeca-6E,8E,12Z-trienoate  (mitochondrion)
   Genes: '570;10005;10965;11332;122970;641371;641372'

99. RE3342_Mitochondria, EC 2.3.1.16
   2 H+ + CoA + 3,5-dioxo-12(S)-hydroxy-eicosa-8E,10E,14Z-trienoyl-CoA <=> Acetyl-CoA + 3-oxo-10(S)-hydroxy-octadeca-6E,8E,12Z-trienoyl-CoA  (mitochondrion)
   Genes: '30;3032;10449'

100. RE3343_Mitochondria, EC 3.1.2.2
   H2O + 3-oxo-10(S)-hydroxy-octadeca-6E,8E,12Z-trienoyl-CoA <=> 4 H+ + CoA + 3-oxo-10(S)-hydroxy-octadeca-6E,8E,12Z-trienoate  (mitochondrion)
   Genes: '570;10005;10965;11332;122970;641371;641372'

101. RE3443_Mitochondria, EC 2.3.1.16
   H+ + CoA + 3-oxo-5(S),12(R)-dihydroxy-eicosa-8-trans-6,14-cis-trienoyl-CoA <=> Acetyl-CoA + 3(S),10(R)-OH-octadeca-6-trans-4,12-cis-trienoyl-CoA  (mitochondrion)
   Genes: '30;3032;10449'

102. RE3444_Mitochondria, EC 3.1.2.2
   H2O + 3(S),10(R)-OH-octadeca-6-trans-4,12-cis-trienoyl-CoA <=> 4 H+ + CoA + 3(S),10(R)-OH-octadeca-6-trans-4,12-cis-trienoate  (mitochondrion)
   Genes: '570;10005;10965;11332;122970;641371;641372'

103. RE3559_Mitochondria, EC 2.3.1.16
   CoA + 18,20-dioxo-20-CoA-leukotriene B4 <=> Acetyl-CoA + 18-CoA-18-oxo-dinorleukotriene B4  (mitochondrion)
   Genes: '30;3032;10449'

104. RE3560_Mitochondria, EC 3.1.2.2
   H2O + 18-CoA-18-oxo-dinorleukotriene B4 <=> 4 H+ + CoA + omega-carboxy-trinor-leukotriene B4  (mitochondrion)
   Genes: '570;10005;10965;11332;122970;641371;641372'

105. RE3575_Mitochondria, EC 2.3.1.16
   CoA + CoA-20-COOH-18-oxo-LTE4 <=> Acetyl-CoA + CoA-omega-COOH-dinor-LTE4  (mitochondrion)
   Genes: '30;3032;10449'

106. RE3574_Mitochondria, EC 3.1.2.2
   H2O + CoA-omega-COOH-dinor-LTE4 <=> 4 H+ + CoA + 18-carboxy-dinor-LTE4  (mitochondrion)
   Genes: '570;10005;10965;11332;122970;641371;641372'

107. RE3340_Cytosol, EC 1.1.1.35
   NAD+ + 3(S),12(S)-dihydroxy-5-oxo-eicosa-8E,10E,14Z-trienoyl-CoA <=> 3 H+ + NADH + 3,5-dioxo-12(S)-hydroxy-eicosa-8E,10E,14Z-trienoyl-CoA  (cytosol)
   Genes: '1962;3028;3033;3295'

108. RE3343_Cytosol, EC 3.1.2.2
   H2O + 3-oxo-10(S)-hydroxy-octadeca-6E,8E,12Z-trienoyl-CoA <=> 4 H+ + CoA + 3-oxo-10(S)-hydroxy-octadeca-6E,8E,12Z-trienoate  (cytosol)
   Genes: '570;10005;10965;11332;122970;641371;641372'

109. RE3344_Mitochondria, EC 4.2.1.17
   H2O + 5-oxo-12(S)-hydroxy-eicosa-2E,8E,10E,14Z-tetraenoyl-CoA <=> 3(S),12(S)-dihydroxy-5-oxo-eicosa-8E,10E,14Z-trienoyl-CoA  (mitochondrion)
   Genes: '1892;1962;3030'

110. RE3340_Mitochondria, EC 1.1.1.35
   NAD+ + 3(S),12(S)-dihydroxy-5-oxo-eicosa-8E,10E,14Z-trienoyl-CoA <=> 3 H+ + NADH + 3,5-dioxo-12(S)-hydroxy-eicosa-8E,10E,14Z-trienoyl-CoA  (mitochondrion)
   Genes: '1962;3028;3033;3295'

111. RE3431_Cytosol
   10,11-dihydro-leukotriene B4 <=> 10,11-dihydro-12-epi-leukotriene B4  (cytosol)
   Genes: ''

112. RE3434, EC 1.14.13.30
   dioxygen + H+ + NADPH + 10,11-dihydro-12-epi-leukotriene B4 => H2O + NADP+ + 20-OH-10,11-dihydro-leukotriene B4  (cytosol)
   Genes: '4051;8529;126410'

113. RE3436, EC 1.14.13.30
   dioxygen + H+ + NADPH + 20-OH-10,11-dihydro-leukotriene B4 => H2O + NADP+ + 10,11-dihydro-20-dihydroxy-LTB4  (cytosol)
   Genes: '4051;8529;126410'

114. RE3435, EC 1.14.13.30
   dioxygen + H+ + NADPH + 10,11-dihydro-20-dihydroxy-LTB4 => H2O + NADP+ + 10,11-dihydro-20-trihydroxy-leukotriene B4  (cytosol)
   Genes: '4051;8529;126410'

115. RE3437
   10,11-dihydro-20-trihydroxy-leukotriene B4 <=> H2O + 20-COOH-10,11-dihydro-LTB4  (cytosol)
   Genes: ''

116. RE3434_EndoplasmicReticulum, EC 1.14.13.30
   dioxygen + H+ + NADPH + 10,11-dihydro-12-epi-leukotriene B4 => H2O + NADP+ + 20-OH-10,11-dihydro-leukotriene B4  (endoplasmic reticulum)
   Genes: '4051;8529;126410'

117. RE3436_EndoplasmicReticulum, EC 1.14.13.30
   dioxygen + H+ + NADPH + 20-OH-10,11-dihydro-leukotriene B4 => H2O + NADP+ + 10,11-dihydro-20-dihydroxy-LTB4  (endoplasmic reticulum)
   Genes: '4051;8529;126410'

118. RE3435_EndoplasmicReticulum, EC 1.14.13.30
   dioxygen + H+ + NADPH + 10,11-dihydro-20-dihydroxy-LTB4 => H2O + NADP+ + 10,11-dihydro-20-trihydroxy-leukotriene B4  (endoplasmic reticulum)
   Genes: '4051;8529;126410'

119. RE3447_Mitochondria, EC 4.2.1.17
   H2O + 5(S),12(R)-dihydroxy-eicosa-2,8-trans-6,14-cis-tetraenoyl-CoA <=> 3(S),5(S),12(R)-trihydroxy-eicosa-8-trans-6,14-cis-trienoyl-CoA  (mitochondrion)
   Genes: '1892;1962;3030'

120. RE3448_Mitochondria, EC 1.1.1.35
   NAD+ + 3(S),5(S),12(R)-trihydroxy-eicosa-8-trans-6,14-cis-trienoyl-CoA <=> 2 H+ + NADH + 3-oxo-5(S),12(R)-dihydroxy-eicosa-8-trans-6,14-cis-trienoyl-CoA  (mitochondrion)
   Genes: '1962;3028;3033;3295'

121. RE3550, EC 1.14.13.34
   dioxygen + 2 H+ + NADPH + leukotriene E4 => H2O + NADP+ + 20-Hydroxy-leukotriene E4  (cytosol)
   Genes: ''

122. RE3551, EC 1.1.1.1
   NAD+ + 20-Hydroxy-leukotriene E4 <=> H+ + NADH + 20-oxo-leukotriene E4  (cytosol)
   Genes: '124;125;126;127;128;130;131;137872'

123. RE3551_Mitochondria, EC 1.1.1.1
   NAD+ + 20-Hydroxy-leukotriene E4 <=> H+ + NADH + 20-oxo-leukotriene E4  (mitochondrion)
   Genes: '124;125;126;127;128;130;131;137872'

124. RE3552_Mitochondria, EC 1.2.1.3
   H2O + NAD+ + 20-oxo-leukotriene E4 <=> H+ + NADH + 20-COOH-leukotriene E4  (mitochondrion)
   Genes: '217;218;219;220;223;224;501'

125. RE3552_EndoplasmicReticulum, EC 1.2.1.3
   H2O + NAD+ + 20-oxo-leukotriene E4 <=> H+ + NADH + 20-COOH-leukotriene E4  (endoplasmic reticulum)
   Genes: '217;218;219;220;223;224;501'

126. RE3563_Mitochondria, EC 4.2.1.17
   H2O + 18E-20-oxo-20-CoA-LTB4 <=> 20-CoA-20-oxo-18R-hydroxyleucotriene B4  (mitochondrion)
   Genes: '1892;1962;3030'

127. RE3564_Mitochondria, EC 1.1.1.35
   NAD+ + 20-CoA-20-oxo-18R-hydroxyleucotriene B4 <=> H+ + NADH + 18,20-dioxo-20-CoA-leukotriene B4  (mitochondrion)
   Genes: '1962;3028;3033;3295'

128. RE3572_Mitochondria, EC 1.1.1.35
   H+ + NADH + CoA-20-COOH-18-oxo-LTE4 <=> NAD+ + 18(R)-hydroxy-20-oxo-20-CoA-LTE4  (mitochondrion)
   Genes: '1962;3028;3033;3295'

129. RE3578_Mitochondria, EC 4.2.1.17
   H2O + 18E-20-oxo-20-CoA-LTE4 <=> 18(R)-hydroxy-20-oxo-20-CoA-LTE4  (mitochondrion)
   Genes: '1892;1962;3030'

130. RE3573_Mitochondria, EC 1.1.1.35
   H+ + NADH + 16,18-oxo-18-CoA-dinor-LTE4 <=> NAD+ + 16(S)-hydroxy-18-oxo-18-CoA-LTE4  (mitochondrion)
   Genes: '1962;3028;3033;3295'

131. RE3583_Mitochondria, EC 4.2.1.17
   H2O + 16E-18-oxo-18-CoA-dinor-LTE4 <=> 16(S)-hydroxy-18-oxo-18-CoA-LTE4  (mitochondrion)
   Genes: '1892;1962;3030'

132. RE3581_Mitochondria, EC 1.3.1.34
   H+ + NADPH + CoA-18-COOH-16E-dinor-LTE5 <=> NADP+ + CoA-18-COOH-15E-dinor-LTE4  (mitochondrion)
   Genes: '1666;26063'

133. RE3582_Mitochondria, EC 5.3.3.8
   CoA-18-COOH-15E-dinor-LTE4 <=> 16E-18-oxo-18-CoA-dinor-LTE4  (mitochondrion)
   Genes: '1632;1962;10455'

134. RE3586_Mitochondria, EC 3.1.2.2
   H2O + 13E-tetranor-16-oxo-16-CoA-LTE4 <=> 4 H+ + CoA + 13E-tetranor-16-carboxy-LTE4  (mitochondrion)
   Genes: '570;10005;10965;11332;122970;641371;641372'

135. RE3586_Peroxisome, EC 3.1.2.2
   H2O + 13E-tetranor-16-oxo-16-CoA-LTE4 <=> 4 H+ + CoA + 13E-tetranor-16-carboxy-LTE4  (peroxisome)
   Genes: '570;10005;10965;11332;122970;641371;641372'

136. RE3596_Mitochondria, EC 1.1.1.184
   H+ + NADPH + 12-oxo-20-carboxy-leukotriene B4 <=> NADP+ + 12-oxo-10,11-dihydro-20-COOH-LTB4  (mitochondrion)
   Genes: '873;874;10901'

137. RE3596_Peroxisome, EC 1.1.1.184
   H+ + NADPH + 12-oxo-20-carboxy-leukotriene B4 <=> NADP+ + 12-oxo-10,11-dihydro-20-COOH-LTB4  (peroxisome)
   Genes: '873;874;10901'

138. RE3597_Peroxisome, EC 1.1.1.184
   H+ + NADPH + 20-carboxy-leukotriene-B4 <=> NADP+ + 20-COOH-10,11-dihydro-LTB4  (peroxisome)
   Genes: '873;874;10901'

Genes: '2938;2939;2940;2941;2944;2946;2947;2948;2949;2950;2952;2953;2954;4257;4258;4259;9446;119391;221357;373156', '873;874;10901', '7994;8260;10524;23522;23659;80339', '124;125;126;127;128;130;131;137872', '217;218;219;220;223;224;501', '4051;8529;126410', '', '1543;1544;1545;1548;1549;1551;1553;1555;1558;1559;1562;1565;1571;1572;1573;1576;1577;1580;1588;11283;29785;57834;64816;66002;199974;260293', '51;8309;8310', '2180;2181;2182;11001;23305;51703', '30;3032;10449', '1892;1962;3030', '1962;3028;3033;3295', '570;10005;10965;11332;122970;641371;641372', '51144', '1666;26063', '1632;1962;10455'

Subsystem: Leukotriene metabolism